Phenylobacterium-zucineum (paromita98/RECONSTRUCTION-OF-GENOME-SCALE-METABOLIC-MODEL): 2,4,6-trichlorophenol degradation
Organism: Phenylobacterium zucineum
3 reactions and 6 genes.

reaction | equation | compartment | EC | gene rule | PMID
rxn02141_c0: 3-oxoadipate:NAD+ oxidoreductase | H+ + NADH + Maleylacetate → NAD + 3-Oxoadipate | cytosol | 1.3.1.32 | NC_011144_1_1842052_1843425 or NC_011144_1_202671_204122 or NC_011144_1_2230139_2228661 or NC_011144_1_2233735_2232314 or NC_011144_1_2827533_2826115 or NC_011144_1_3263137_3261725 | -
rxn02142_c0: 3-oxoadipate:NADP+ oxidoreductase | H+ + NADPH + Maleylacetate → NADP + 3-Oxoadipate | cytosol | 1.3.1.32 | NC_011144_1_1842052_1843425 or NC_011144_1_202671_204122 or NC_011144_1_2230139_2228661 or NC_011144_1_2233735_2232314 or NC_011144_1_2827533_2826115 or NC_011144_1_3263137_3261725 | -
rxn16086_c0: maleylacetate reductase | H+ + NADH + 5-Methylmaleylacetate → NAD + 2-Methyl-3-oxoadipate | cytosol | 1.3.1.32 | NC_011144_1_1842052_1843425 or NC_011144_1_202671_204122 or NC_011144_1_2230139_2228661 or NC_011144_1_2233735_2232314 or NC_011144_1_2827533_2826115 or NC_011144_1_3263137_3261725 | -

Genes: NC_011144_1_1842052_1843425, NC_011144_1_202671_204122, NC_011144_1_2230139_2228661, NC_011144_1_2233735_2232314, NC_011144_1_2827533_2826115, NC_011144_1_3263137_3261725